Organism: Homo sapiens
Category: Metabolic

Description
A triglyceride (TG, triacylglycerol, TAG, or triacylglyceride) is an ester derived from glycerol and three fatty acids. Triglycerides are the main constituents of body fat in humans and other animals, as well as vegetable fat. They are also present in the blood to enable the bidirectional transference of adipose fat and blood glucose from the liver, and are a major component of human skin oils. (Wikipedia) De novo biosynthesis of triglycerides is also known as the phosphatidic acid pathway, and it is mainly associated with the liver and adipose tissue. All membrane-localized enzymes are coloured dark green in the image. First, dihydroxyacetone phosphate (or glycerone phosphate) from glycolysis is used by the cytosolic enzyme glycerol-3-phosphate dehydrogenase [NAD(+)] to synthesize sn-glycerol 3-phosphate. Second, the mitochondrial outer membrane enzyme glycerol-3-phosphate acyltransferase esterifies an acyl-group to the sn-1 position of sn-glycerol 3-phosphate to form 1-acyl-sn-glycerol 3-phosphate (lysophosphatidic acid or LPA). The next three steps are localized to the endoplasmic reticulum membrane. The enzyme 1-acyl-sn-glycerol-3-phosphate acyltransferase converts LPA into phosphatidic acid (1,2-diacyl-sn-glycerol 3-phosphate) by esterifying an acyl-group to the sn-2 position of the glycerol backbone. Next, magnesium-dependent phosphatidate phosphatase catalyzes the conversion of phosphatidic acid into diacylglycerol. Last, the enzyme diacylglycerol O-acyltransferase synthesizes triacylglycerol from diacylglycerol and a fatty acyl-CoA.

Proteins
Glycerol-3-phosphate acyltransferase 1, mitochondrial (GPAM, Q9HCL2); Glycerol-3-phosphate dehydrogenase [NAD(+)], cytoplasmic (GPD1, P21695); 1-acyl-sn-glycerol-3-phosphate acyltransferase alpha (AGPAT1, Q99943); Diacylglycerol O-acyltransferase 1 (DGAT1, O75907); Phosphatidate phosphatase LPIN1 (LPIN1, Q14693)

Metabolites
Coenzyme A; DG(20:0/20:3(5Z,8Z,11Z)/0:0); Dihydroxyacetone phosphate; Docosadienoyl-CoA; Eicosanoyl-CoA; Glycerol 3-phosphate; Hydrogen Ion; LPA(20:0/0:0); Meadoyl-CoA; NAD; NADH; PA(20:0/20:3(5Z,8Z,11Z)); Phosphate; TG(20:0/20:3(5Z,8Z,11Z)/22:2(13Z,16Z)); Water

Reactions and transport
1. NADH + Dihydroxyacetone phosphate + Hydrogen Ion => NAD + Glycerol 3-phosphate; catalysed by Glycerol-3-phosphate dehydrogenase [NAD(+)], cytoplasmic (GPD1)
2. Eicosanoyl-CoA + Glycerol 3-phosphate => Coenzyme A + LPA(20:0/0:0); catalysed by Glycerol-3-phosphate acyltransferase 1, mitochondrial (GPAM)
3. LPA(20:0/0:0) + Meadoyl-CoA => Coenzyme A + PA(20:0/20:3(5Z,8Z,11Z)); catalysed by 1-acyl-sn-glycerol-3-phosphate acyltransferase alpha (AGPAT1)
4. PA(20:0/20:3(5Z,8Z,11Z)) + Water => DG(20:0/20:3(5Z,8Z,11Z)/0:0) + Phosphate; catalysed by Phosphatidate phosphatase LPIN1 (LPIN1)
5. DG(20:0/20:3(5Z,8Z,11Z)/0:0) + Docosadienoyl-CoA => TG(20:0/20:3(5Z,8Z,11Z)/22:2(13Z,16Z)) + Coenzyme A; catalysed by Diacylglycerol O-acyltransferase 1 (DGAT1)

Linked pathways
Glycolysis via Dihydroxyacetone phosphate

References
PMID 18238778, PMID 21873652, PMID 16214399, PMID 8944226, PMID 24549054, PMID 7772607, PMID 14702039, PMID 17974005

Pathway: De Novo Triacylglycerol Biosynthesis TG(20:0/20:3(5Z,8Z,11Z)/22:2(13Z,16Z)) (SMP0019148, PW020023)